Glutathione metabolism in Homo sapiens
Subsystem of blankName (saracardoso/Metabolic_Models), a genome-scale metabolic model of Homo sapiens. It holds 17 reactions and 33 genes.

reaction | equation | compartment | EC | gene rule | PMID
MAR03933 | formylglutathione + H+ + NADH <=> hydroxymethylglutathione + NAD+ | cytosol | 1.1.1.284 | ADH5 | 18288723
MAR03937 | formylglutathione + H2O => formate + GSH + H+ | cytosol | 3.1.2.12 | ESD | 18288723
MAR04116 | 2 GSH + H2O2 => GSSG + 2 H2O | cytosol | 1.11.1.9, 1.11.1.15 | GPX7 or PRDX1 or PRDX6 or PRDX5 or GPX8 or PRDX3 or GPX4 or PRDX2 or GPX2 or GPX6 or GPX3 or GPX5 or GPX1 | 12427732, 2229017, 25178, 28781, 4209402, 6882790, 7437054 Closed in the default model.
MAR03868 | GSSG + H+ + NADH => 2 GSH + NAD+ | cytosol | 1.8.1.7 | GSR | 10781871, 12821209, 237878, 31912, 4380255, 8981046, 9621574
MAR04175 | GSH + H2O => cys-gly + glutamate | cytosol | 2.3.2.2, 3.4.11.4 | GGT5 or GGT1 or GGTLC2 or GGT7 or GGT2P or GGT6 or GGTLC3 | 1968061, 3511062 Closed in the default model.
MAR04328 | cys-gly + H2O => cysteine + glycine | cytosol | 3.4.11.1, 3.4.11.2 | LAP3 or NPEPPS or ANPEP | 16189153, 9751082 Closed in the default model.
MAR04324 | ATP + cysteine + glutamate => ADP + gamma-glutamyl-cysteine + H+ + Pi | cytosol | 6.3.2.2 | GCLC and GCLM | 10218110, 10978506
MAR04326 | ATP + gamma-glutamyl-cysteine + glycine => ADP + GSH + H+ + Pi | cytosol | 6.3.2.3 | GSS | 10978506, 11080313, 2888673 Closed in the default model.
MAR08769 | alanine [cytosol] + GSH [cytosol] => (5-L-glutamyl)-L-amino acid [extracellular] + cys-gly [extracellular] | several | 2.3.2.2 | GGT5 or GGT1 or GGTLC2 or GGT7 or GGT2P or GGTLC1 or GGT6 | -
MAR08770 | (5-L-glutamyl)-L-amino acid [extracellular] => 5-oxoproline [cytosol] + alanine [cytosol] | several | 2.3.2.4 | GGCT or GGACT | -
MAR03889 | 5-oxoproline + ATP + 2 H2O => ADP + glutamate + H+ + Pi | cytosol | 3.5.2.9 | OPLAH | 10078874, 9516961
MAR04329 | cys-gly + H2O => cysteine + glycine | extracellular | 3.4.11.1, 3.4.11.2 | LAP3 or NPEPPS or ANPEP | 16189153, 9751082 Closed in the default model.
MAR04708 | gamma-glutamyl-cysteine => 5-oxoproline + cysteine | cytosol | 2.3.2.4 | GGCT or GGACT | 6137189
MAR04120 | 2 GSH + H2O2 => GSSG + 2 H2O | extracellular | 1.11.1.9, 1.11.1.15 | GPX7 or PRDX1 or PRDX6 or PRDX5 or GPX8 or PRDX3 or GPX4 or PRDX2 or GPX2 or GPX6 or GPX3 or GPX5 or GPX1 | 12427732, 2229017, 25178, 28781, 4209402, 6882790, 7437054
MAR04176 | GSH + H2O => cys-gly + glutamate | extracellular | 2.3.2.2, 3.4.11.4 | GGT5 or GGT1 or GGTLC2 or GGT7 or GGT2P or GGT6 or GGTLC3 | 1968061, 3511062 Closed in the default model.
MAR03869 | GSSG + H+ + NADH => 2 GSH + NAD+ | mitochondria | 1.8.1.7 | GSR | 10781871, 12821209, 237878, 31912, 4380255, 8981046, 9621574
MAR04121 | 2 GSH + H2O2 => GSSG + 2 H2O | mitochondria | 1.11.1.9, 1.11.1.15 | GPX7 or PRDX1 or PRDX6 or PRDX5 or GPX8 or PRDX3 or GPX4 or PRDX2 or GPX2 or GPX6 or GPX3 or GPX5 or GPX1 | 12427732, 2229017, 25178, 28781, 4209402, 6882790, 7437054 Closed in the default model.